Transport in an organism or community that the file does not name (part 1 of 2)
Subsystem of bin38_SPAdes_re-assembly_contigs.fa_assembly.RAST.mdl (vicru93/Community-scale-metabolic-modelling-in-AD), a genome-scale metabolic model of an organism or community that the file does not name. It holds 57 reactions and 166 genes.
The model file names no subsystems; reactions are grouped by the subsystem or pathway that their identifiers have in BiGG, VMH, KEGG or MetaCyc, so a group may be only a fragment of its pathway.

1. Transport of dicarboxylates, extracellular (rxn05561_c0), EC 2.A.56.-.-
   H+ [extracellular space] + Fumarate [extracellular space] ⇌ H+ [cytosol] + Fumarate [cytosol]
   Genes: bin38_SPAdes_re-assembly_contigs.fa_assembly.RAST.CDS.1696 and bin38_SPAdes_re-assembly_contigs.fa_assembly.RAST.CDS.1100_mRNA and bin38_SPAdes_re-assembly_contigs.fa_assembly.RAST.CDS.781_mRNA and bin38_SPAdes_re-assembly_contigs.fa_assembly.RAST.CDS.1168_mRNA and bin38_SPAdes_re-assembly_contigs.fa_assembly.RAST.CDS.1696_mRNA and bin38_SPAdes_re-assembly_contigs.fa_assembly.RAST.CDS.1100 and bin38_SPAdes_re-assembly_contigs.fa_assembly.RAST.CDS.1168 and bin38_SPAdes_re-assembly_contigs.fa_assembly.RAST.CDS.1740 and bin38_SPAdes_re-assembly_contigs.fa_assembly.RAST.CDS.1716 and bin38_SPAdes_re-assembly_contigs.fa_assembly.RAST.CDS.1740_mRNA and bin38_SPAdes_re-assembly_contigs.fa_assembly.RAST.CDS.781 and bin38_SPAdes_re-assembly_contigs.fa_assembly.RAST.CDS.1716_mRNA

2. D-galactose transport via ABC system (rxn05162_c0)
   H2O [cytosol] + ATP [cytosol] + Galactose [extracellular space] → ADP [cytosol] + Phosphate [cytosol] + H+ [cytosol] + Galactose [cytosol]
   Genes: bin38_SPAdes_re-assembly_contigs.fa_assembly.RAST.CDS.2003 and bin38_SPAdes_re-assembly_contigs.fa_assembly.RAST.CDS.1214 and bin38_SPAdes_re-assembly_contigs.fa_assembly.RAST.CDS.2027 and bin38_SPAdes_re-assembly_contigs.fa_assembly.RAST.CDS.2003_mRNA and bin38_SPAdes_re-assembly_contigs.fa_assembly.RAST.CDS.2028_mRNA and bin38_SPAdes_re-assembly_contigs.fa_assembly.RAST.CDS.1214_mRNA and bin38_SPAdes_re-assembly_contigs.fa_assembly.RAST.CDS.2028 and bin38_SPAdes_re-assembly_contigs.fa_assembly.RAST.CDS.2027_mRNA

3. L-methionine R-oxide transport via ABC system (rxn05614_c0)
   H2O [cytosol] + ATP [cytosol] + L-methionine R-oxide [extracellular space] → ADP [cytosol] + Phosphate [cytosol] + H+ [cytosol] + L-methionine R-oxide [cytosol]
   Genes: bin38_SPAdes_re-assembly_contigs.fa_assembly.RAST.CDS.1719 and bin38_SPAdes_re-assembly_contigs.fa_assembly.RAST.CDS.1601_mRNA and bin38_SPAdes_re-assembly_contigs.fa_assembly.RAST.CDS.1602 and bin38_SPAdes_re-assembly_contigs.fa_assembly.RAST.CDS.1719_mRNA and bin38_SPAdes_re-assembly_contigs.fa_assembly.RAST.CDS.1601 and bin38_SPAdes_re-assembly_contigs.fa_assembly.RAST.CDS.1602_mRNA

4. Lead (Pb+2) ABC transporter (rxn10344_c0)
   H2O [cytosol] + ATP [cytosol] + Pb [cytosol] → ADP [cytosol] + Phosphate [cytosol] + H+ [cytosol] + Pb [extracellular space]
   Genes: bin38_SPAdes_re-assembly_contigs.fa_assembly.RAST.CDS.418 and bin38_SPAdes_re-assembly_contigs.fa_assembly.RAST.CDS.176 and bin38_SPAdes_re-assembly_contigs.fa_assembly.RAST.CDS.1575

5. oligopeptide-transporting ATPase (rxn05542_c0), EC 3.6.3.23
   H2O [cytosol] + ATP [cytosol] + L-alanylglycine [extracellular space] → ADP [cytosol] + Phosphate [cytosol] + H+ [cytosol] + L-alanylglycine [cytosol]
   Genes: bin38_SPAdes_re-assembly_contigs.fa_assembly.RAST.CDS.221_mRNA and bin38_SPAdes_re-assembly_contigs.fa_assembly.RAST.CDS.2463_mRNA and bin38_SPAdes_re-assembly_contigs.fa_assembly.RAST.CDS.834_mRNA and bin38_SPAdes_re-assembly_contigs.fa_assembly.RAST.CDS.834 and bin38_SPAdes_re-assembly_contigs.fa_assembly.RAST.CDS.2463 and bin38_SPAdes_re-assembly_contigs.fa_assembly.RAST.CDS.221 and bin38_SPAdes_re-assembly_contigs.fa_assembly.RAST.CDS.1635_mRNA and bin38_SPAdes_re-assembly_contigs.fa_assembly.RAST.CDS.1635 and bin38_SPAdes_re-assembly_contigs.fa_assembly.RAST.CDS.1319 and bin38_SPAdes_re-assembly_contigs.fa_assembly.RAST.CDS.1319_mRNA

6. Dipeptide transport via ABC system (ala-thr) (rxn05545_c0), EC 3.A.1.5.-
   H2O [cytosol] + ATP [cytosol] + ala-L-Thr-L [extracellular space] → ADP [cytosol] + Phosphate [cytosol] + H+ [cytosol] + ala-L-Thr-L [cytosol]
   Genes: bin38_SPAdes_re-assembly_contigs.fa_assembly.RAST.CDS.221_mRNA and bin38_SPAdes_re-assembly_contigs.fa_assembly.RAST.CDS.2463_mRNA and bin38_SPAdes_re-assembly_contigs.fa_assembly.RAST.CDS.834_mRNA and bin38_SPAdes_re-assembly_contigs.fa_assembly.RAST.CDS.834 and bin38_SPAdes_re-assembly_contigs.fa_assembly.RAST.CDS.2463 and bin38_SPAdes_re-assembly_contigs.fa_assembly.RAST.CDS.221 and bin38_SPAdes_re-assembly_contigs.fa_assembly.RAST.CDS.1635_mRNA and bin38_SPAdes_re-assembly_contigs.fa_assembly.RAST.CDS.1635 and bin38_SPAdes_re-assembly_contigs.fa_assembly.RAST.CDS.1319 and bin38_SPAdes_re-assembly_contigs.fa_assembly.RAST.CDS.1319_mRNA

7. Dipeptide transport via ABC system (ala-glu) (rxn05541_c0), EC 3.A.1.5.-
   H2O [cytosol] + ATP [cytosol] + ala-L-glu-L [extracellular space] → ADP [cytosol] + Phosphate [cytosol] + H+ [cytosol] + ala-L-glu-L [cytosol]
   Genes: bin38_SPAdes_re-assembly_contigs.fa_assembly.RAST.CDS.221_mRNA and bin38_SPAdes_re-assembly_contigs.fa_assembly.RAST.CDS.2463_mRNA and bin38_SPAdes_re-assembly_contigs.fa_assembly.RAST.CDS.834_mRNA and bin38_SPAdes_re-assembly_contigs.fa_assembly.RAST.CDS.834 and bin38_SPAdes_re-assembly_contigs.fa_assembly.RAST.CDS.2463 and bin38_SPAdes_re-assembly_contigs.fa_assembly.RAST.CDS.221 and bin38_SPAdes_re-assembly_contigs.fa_assembly.RAST.CDS.1635_mRNA and bin38_SPAdes_re-assembly_contigs.fa_assembly.RAST.CDS.1635 and bin38_SPAdes_re-assembly_contigs.fa_assembly.RAST.CDS.1319 and bin38_SPAdes_re-assembly_contigs.fa_assembly.RAST.CDS.1319_mRNA

8. salicin transport via PEP:Pyr PTS (rxn05647_c0)
   Phosphoenolpyruvate [cytosol] + Salicin [extracellular space] ⇌ Pyruvate [cytosol] + Salicin-6P [cytosol]
   Genes: bin38_SPAdes_re-assembly_contigs.fa_assembly.RAST.CDS.828 and bin38_SPAdes_re-assembly_contigs.fa_assembly.RAST.CDS.828_mRNA

9. D-glucosamine transport via PEP:Pyr PTS (rxn05569_c0)
   Phosphoenolpyruvate [cytosol] + GLUM [extracellular space] ⇌ Pyruvate [cytosol] + D-Glucosamine phosphate [cytosol]
   Genes: bin38_SPAdes_re-assembly_contigs.fa_assembly.RAST.CDS.828 and bin38_SPAdes_re-assembly_contigs.fa_assembly.RAST.CDS.828_mRNA

10. D-fructose transport via PEP:Pyr PTS (rxn05560_c0)
   Phosphoenolpyruvate [cytosol] + D-Fructose [extracellular space] ⇌ Pyruvate [cytosol] + D-fructose-1-phosphate [cytosol]
   Genes: bin38_SPAdes_re-assembly_contigs.fa_assembly.RAST.CDS.828 and bin38_SPAdes_re-assembly_contigs.fa_assembly.RAST.CDS.828_mRNA

11. maltose transport via PEP:Pyr PTS (rxn05607_c0)
   Phosphoenolpyruvate [cytosol] + Maltose [extracellular space] ⇌ Pyruvate [cytosol] + maltose-6-phosphate [cytosol]
   Genes: bin38_SPAdes_re-assembly_contigs.fa_assembly.RAST.CDS.828 and bin38_SPAdes_re-assembly_contigs.fa_assembly.RAST.CDS.828_mRNA

12. sucrose transport via PEP:Pyr PTS (rxn05655_c0)
   Phosphoenolpyruvate [cytosol] + Sucrose [extracellular space] ⇌ Pyruvate [cytosol] + 6-Phosphosucrose [cytosol]
   Genes: bin38_SPAdes_re-assembly_contigs.fa_assembly.RAST.CDS.828 and bin38_SPAdes_re-assembly_contigs.fa_assembly.RAST.CDS.828_mRNA

13. Galactitol transport via PEP:Pyr PTS (rxn05567_c0)
   Phosphoenolpyruvate [cytosol] + Dulcose [extracellular space] ⇌ Pyruvate [cytosol] + Galactitol 1-phosphate [cytosol]
   Genes: bin38_SPAdes_re-assembly_contigs.fa_assembly.RAST.CDS.828 and bin38_SPAdes_re-assembly_contigs.fa_assembly.RAST.CDS.828_mRNA

14. ATP phosphohydrolase (glycerol-3-phosphate-importing) (rxn05158_c0), EC 3.6.3.20
   H2O [cytosol] + ATP [cytosol] + Glycerol-3-phosphate [extracellular space] → ADP [cytosol] + Phosphate [cytosol] + H+ [cytosol] + Glycerol-3-phosphate [cytosol]
   Genes: bin38_SPAdes_re-assembly_contigs.fa_assembly.RAST.CDS.51 and bin38_SPAdes_re-assembly_contigs.fa_assembly.RAST.CDS.1136 and bin38_SPAdes_re-assembly_contigs.fa_assembly.RAST.CDS.2073 and bin38_SPAdes_re-assembly_contigs.fa_assembly.RAST.CDS.1136_mRNA and bin38_SPAdes_re-assembly_contigs.fa_assembly.RAST.CDS.51_mRNA

15. Na+/glutamate symport (rxn05298_c0)
   L-Glutamate [extracellular space] + Na+ [extracellular space] ⇌ L-Glutamate [cytosol] + Na+ [cytosol]
   Genes: bin38_SPAdes_re-assembly_contigs.fa_assembly.RAST.CDS.235_mRNA and bin38_SPAdes_re-assembly_contigs.fa_assembly.RAST.CDS.235 and bin38_SPAdes_re-assembly_contigs.fa_assembly.RAST.CDS.1554

16. Urea-ABC transport (rxn05157_c0)
   H2O [cytosol] + ATP [cytosol] + Urea [extracellular space] → ADP [cytosol] + Phosphate [cytosol] + H+ [cytosol] + Urea [cytosol]
   Genes: bin38_SPAdes_re-assembly_contigs.fa_assembly.RAST.CDS.952_mRNA and bin38_SPAdes_re-assembly_contigs.fa_assembly.RAST.CDS.1040 and bin38_SPAdes_re-assembly_contigs.fa_assembly.RAST.CDS.952 and bin38_SPAdes_re-assembly_contigs.fa_assembly.RAST.CDS.1040_mRNA

17. Copper transport via ABC system (rxn10481_c0)
   H2O [cytosol] + ATP [cytosol] + Cu2+ [extracellular space] → ADP [cytosol] + Phosphate [cytosol] + Cu2+ [cytosol] + H+ [cytosol]
   Genes: bin38_SPAdes_re-assembly_contigs.fa_assembly.RAST.CDS.418 and bin38_SPAdes_re-assembly_contigs.fa_assembly.RAST.CDS.176 and bin38_SPAdes_re-assembly_contigs.fa_assembly.RAST.CDS.1575

18. nonpolar-amino-acid-transporting ATPase (rxn05161_c0), EC 3.6.3.22
   H2O [cytosol] + ATP [cytosol] + L-Leucine [extracellular space] → ADP [cytosol] + Phosphate [cytosol] + H+ [cytosol] + L-Leucine [cytosol]
   Genes: bin38_SPAdes_re-assembly_contigs.fa_assembly.RAST.CDS.2129_mRNA and bin38_SPAdes_re-assembly_contigs.fa_assembly.RAST.CDS.2241 and bin38_SPAdes_re-assembly_contigs.fa_assembly.RAST.CDS.1686 and bin38_SPAdes_re-assembly_contigs.fa_assembly.RAST.CDS.732 and bin38_SPAdes_re-assembly_contigs.fa_assembly.RAST.CDS.732_mRNA and bin38_SPAdes_re-assembly_contigs.fa_assembly.RAST.CDS.244 and bin38_SPAdes_re-assembly_contigs.fa_assembly.RAST.CDS.731 and bin38_SPAdes_re-assembly_contigs.fa_assembly.RAST.CDS.2129 and bin38_SPAdes_re-assembly_contigs.fa_assembly.RAST.CDS.246_mRNA and bin38_SPAdes_re-assembly_contigs.fa_assembly.RAST.CDS.2240 and bin38_SPAdes_re-assembly_contigs.fa_assembly.RAST.CDS.2240_mRNA and bin38_SPAdes_re-assembly_contigs.fa_assembly.RAST.CDS.703_mRNA and bin38_SPAdes_re-assembly_contigs.fa_assembly.RAST.CDS.702 and bin38_SPAdes_re-assembly_contigs.fa_assembly.RAST.CDS.702_mRNA and bin38_SPAdes_re-assembly_contigs.fa_assembly.RAST.CDS.245 and bin38_SPAdes_re-assembly_contigs.fa_assembly.RAST.CDS.754_mRNA and bin38_SPAdes_re-assembly_contigs.fa_assembly.RAST.CDS.2169 and bin38_SPAdes_re-assembly_contigs.fa_assembly.RAST.CDS.733_mRNA and bin38_SPAdes_re-assembly_contigs.fa_assembly.RAST.CDS.701_mRNA and bin38_SPAdes_re-assembly_contigs.fa_assembly.RAST.CDS.244_mRNA and bin38_SPAdes_re-assembly_contigs.fa_assembly.RAST.CDS.2241_mRNA and bin38_SPAdes_re-assembly_contigs.fa_assembly.RAST.CDS.2169_mRNA and bin38_SPAdes_re-assembly_contigs.fa_assembly.RAST.CDS.246 and bin38_SPAdes_re-assembly_contigs.fa_assembly.RAST.CDS.1686_mRNA and bin38_SPAdes_re-assembly_contigs.fa_assembly.RAST.CDS.730_mRNA and bin38_SPAdes_re-assembly_contigs.fa_assembly.RAST.CDS.731_mRNA and bin38_SPAdes_re-assembly_contigs.fa_assembly.RAST.CDS.1908 and bin38_SPAdes_re-assembly_contigs.fa_assembly.RAST.CDS.730 and bin38_SPAdes_re-assembly_contigs.fa_assembly.RAST.CDS.2013 and bin38_SPAdes_re-assembly_contigs.fa_assembly.RAST.CDS.754 and bin38_SPAdes_re-assembly_contigs.fa_assembly.RAST.CDS.245_mRNA and bin38_SPAdes_re-assembly_contigs.fa_assembly.RAST.CDS.703 and bin38_SPAdes_re-assembly_contigs.fa_assembly.RAST.CDS.701 and bin38_SPAdes_re-assembly_contigs.fa_assembly.RAST.CDS.2013_mRNA and bin38_SPAdes_re-assembly_contigs.fa_assembly.RAST.CDS.1687 and bin38_SPAdes_re-assembly_contigs.fa_assembly.RAST.CDS.1687_mRNA and bin38_SPAdes_re-assembly_contigs.fa_assembly.RAST.CDS.733 and bin38_SPAdes_re-assembly_contigs.fa_assembly.RAST.CDS.1908_mRNA

19. nickel transport via ABC system (rxn05174_c0), EC 3.6.3.24
   H2O [cytosol] + ATP [cytosol] + Ni2+ [extracellular space] → ADP [cytosol] + Phosphate [cytosol] + H+ [cytosol] + Ni2+ [cytosol]
   Genes: bin38_SPAdes_re-assembly_contigs.fa_assembly.RAST.CDS.1317 and bin38_SPAdes_re-assembly_contigs.fa_assembly.RAST.CDS.1330_mRNA and bin38_SPAdes_re-assembly_contigs.fa_assembly.RAST.CDS.508 and bin38_SPAdes_re-assembly_contigs.fa_assembly.RAST.CDS.1247 and bin38_SPAdes_re-assembly_contigs.fa_assembly.RAST.CDS.1317_mRNA and bin38_SPAdes_re-assembly_contigs.fa_assembly.RAST.CDS.507_mRNA and bin38_SPAdes_re-assembly_contigs.fa_assembly.RAST.CDS.508_mRNA and bin38_SPAdes_re-assembly_contigs.fa_assembly.RAST.CDS.1330 and bin38_SPAdes_re-assembly_contigs.fa_assembly.RAST.CDS.1247_mRNA and bin38_SPAdes_re-assembly_contigs.fa_assembly.RAST.CDS.507

20. oligopeptide-transporting ATPase (rxn05535_c0), EC 3.6.3.23
   H2O [cytosol] + ATP [cytosol] + Gly-Met [extracellular space] → ADP [cytosol] + Phosphate [cytosol] + H+ [cytosol] + Gly-Met [cytosol]
   Genes: bin38_SPAdes_re-assembly_contigs.fa_assembly.RAST.CDS.221_mRNA and bin38_SPAdes_re-assembly_contigs.fa_assembly.RAST.CDS.2463_mRNA and bin38_SPAdes_re-assembly_contigs.fa_assembly.RAST.CDS.834_mRNA and bin38_SPAdes_re-assembly_contigs.fa_assembly.RAST.CDS.834 and bin38_SPAdes_re-assembly_contigs.fa_assembly.RAST.CDS.2463 and bin38_SPAdes_re-assembly_contigs.fa_assembly.RAST.CDS.221 and bin38_SPAdes_re-assembly_contigs.fa_assembly.RAST.CDS.1635_mRNA and bin38_SPAdes_re-assembly_contigs.fa_assembly.RAST.CDS.1635 and bin38_SPAdes_re-assembly_contigs.fa_assembly.RAST.CDS.1319 and bin38_SPAdes_re-assembly_contigs.fa_assembly.RAST.CDS.1319_mRNA

21. oligopeptide-transporting ATPase (rxn05533_c0), EC 3.6.3.23
   H2O [cytosol] + ATP [cytosol] + ala-L-asp-L [extracellular space] → ADP [cytosol] + Phosphate [cytosol] + H+ [cytosol] + ala-L-asp-L [cytosol]
   Genes: bin38_SPAdes_re-assembly_contigs.fa_assembly.RAST.CDS.221_mRNA and bin38_SPAdes_re-assembly_contigs.fa_assembly.RAST.CDS.2463_mRNA and bin38_SPAdes_re-assembly_contigs.fa_assembly.RAST.CDS.834_mRNA and bin38_SPAdes_re-assembly_contigs.fa_assembly.RAST.CDS.834 and bin38_SPAdes_re-assembly_contigs.fa_assembly.RAST.CDS.2463 and bin38_SPAdes_re-assembly_contigs.fa_assembly.RAST.CDS.221 and bin38_SPAdes_re-assembly_contigs.fa_assembly.RAST.CDS.1635_mRNA and bin38_SPAdes_re-assembly_contigs.fa_assembly.RAST.CDS.1635 and bin38_SPAdes_re-assembly_contigs.fa_assembly.RAST.CDS.1319 and bin38_SPAdes_re-assembly_contigs.fa_assembly.RAST.CDS.1319_mRNA

22. Gly-Phe ABC transporters (rxn12850_c0), EC 3.A.1.5.-
   H2O [cytosol] + ATP [cytosol] + Gly-Phe [extracellular space] → ADP [cytosol] + Phosphate [cytosol] + H+ [cytosol] + Gly-Phe [cytosol]
   Genes: bin38_SPAdes_re-assembly_contigs.fa_assembly.RAST.CDS.221_mRNA and bin38_SPAdes_re-assembly_contigs.fa_assembly.RAST.CDS.2463_mRNA and bin38_SPAdes_re-assembly_contigs.fa_assembly.RAST.CDS.834_mRNA and bin38_SPAdes_re-assembly_contigs.fa_assembly.RAST.CDS.834 and bin38_SPAdes_re-assembly_contigs.fa_assembly.RAST.CDS.2463 and bin38_SPAdes_re-assembly_contigs.fa_assembly.RAST.CDS.221 and bin38_SPAdes_re-assembly_contigs.fa_assembly.RAST.CDS.1635_mRNA and bin38_SPAdes_re-assembly_contigs.fa_assembly.RAST.CDS.1635 and bin38_SPAdes_re-assembly_contigs.fa_assembly.RAST.CDS.1319 and bin38_SPAdes_re-assembly_contigs.fa_assembly.RAST.CDS.1319_mRNA

23. spermidine transport via ABC system (rxn05175_c0), EC 3.6.3.31
   H2O [cytosol] + ATP [cytosol] + Spermidine [extracellular space] → ADP [cytosol] + Phosphate [cytosol] + H+ [cytosol] + Spermidine [cytosol]
   Genes: bin38_SPAdes_re-assembly_contigs.fa_assembly.RAST.CDS.1544 and bin38_SPAdes_re-assembly_contigs.fa_assembly.RAST.CDS.1971_mRNA and bin38_SPAdes_re-assembly_contigs.fa_assembly.RAST.CDS.1544_mRNA and bin38_SPAdes_re-assembly_contigs.fa_assembly.RAST.CDS.1295_mRNA and bin38_SPAdes_re-assembly_contigs.fa_assembly.RAST.CDS.1972_mRNA and bin38_SPAdes_re-assembly_contigs.fa_assembly.RAST.CDS.1972 and bin38_SPAdes_re-assembly_contigs.fa_assembly.RAST.CDS.1971 and bin38_SPAdes_re-assembly_contigs.fa_assembly.RAST.CDS.1295

24. D-methionine transport via ABC system (rxn05183_c0), EC 7.4.2.j
   H2O [cytosol] + ATP [cytosol] + D-Methionine [extracellular space] → ADP [cytosol] + Phosphate [cytosol] + H+ [cytosol] + D-Methionine [cytosol]
   Genes: bin38_SPAdes_re-assembly_contigs.fa_assembly.RAST.CDS.1719 and bin38_SPAdes_re-assembly_contigs.fa_assembly.RAST.CDS.1601_mRNA and bin38_SPAdes_re-assembly_contigs.fa_assembly.RAST.CDS.1602 and bin38_SPAdes_re-assembly_contigs.fa_assembly.RAST.CDS.1719_mRNA and bin38_SPAdes_re-assembly_contigs.fa_assembly.RAST.CDS.1601 and bin38_SPAdes_re-assembly_contigs.fa_assembly.RAST.CDS.1602_mRNA

25. Gly-Cys ABC transporters (rxn12848_c0), EC 3.A.1.5.-
   H2O [cytosol] + ATP [cytosol] + Gly-Cys [extracellular space] → ADP [cytosol] + Phosphate [cytosol] + H+ [cytosol] + Gly-Cys [cytosol]
   Genes: bin38_SPAdes_re-assembly_contigs.fa_assembly.RAST.CDS.2182 and bin38_SPAdes_re-assembly_contigs.fa_assembly.RAST.CDS.1246 and bin38_SPAdes_re-assembly_contigs.fa_assembly.RAST.CDS.2463 and bin38_SPAdes_re-assembly_contigs.fa_assembly.RAST.CDS.951 and bin38_SPAdes_re-assembly_contigs.fa_assembly.RAST.CDS.1637 and bin38_SPAdes_re-assembly_contigs.fa_assembly.RAST.CDS.221_mRNA and bin38_SPAdes_re-assembly_contigs.fa_assembly.RAST.CDS.834_mRNA and bin38_SPAdes_re-assembly_contigs.fa_assembly.RAST.CDS.834 and bin38_SPAdes_re-assembly_contigs.fa_assembly.RAST.CDS.2476 and bin38_SPAdes_re-assembly_contigs.fa_assembly.RAST.CDS.2462 and bin38_SPAdes_re-assembly_contigs.fa_assembly.RAST.CDS.2225 and bin38_SPAdes_re-assembly_contigs.fa_assembly.RAST.CDS.1635 and bin38_SPAdes_re-assembly_contigs.fa_assembly.RAST.CDS.1245 and bin38_SPAdes_re-assembly_contigs.fa_assembly.RAST.CDS.2463_mRNA and bin38_SPAdes_re-assembly_contigs.fa_assembly.RAST.CDS.2380 and bin38_SPAdes_re-assembly_contigs.fa_assembly.RAST.CDS.221 and bin38_SPAdes_re-assembly_contigs.fa_assembly.RAST.CDS.2008 and bin38_SPAdes_re-assembly_contigs.fa_assembly.RAST.CDS.1319 and bin38_SPAdes_re-assembly_contigs.fa_assembly.RAST.CDS.1319_mRNA and bin38_SPAdes_re-assembly_contigs.fa_assembly.RAST.CDS.2007 and bin38_SPAdes_re-assembly_contigs.fa_assembly.RAST.CDS.1635_mRNA

26. putrescine transport via ABC system (rxn05163_c0), EC 3.6.3.31
   H2O [cytosol] + ATP [cytosol] + Putrescine [extracellular space] → ADP [cytosol] + Phosphate [cytosol] + H+ [cytosol] + Putrescine [cytosol]
   Genes: bin38_SPAdes_re-assembly_contigs.fa_assembly.RAST.CDS.1544 and bin38_SPAdes_re-assembly_contigs.fa_assembly.RAST.CDS.1971_mRNA and bin38_SPAdes_re-assembly_contigs.fa_assembly.RAST.CDS.1544_mRNA and bin38_SPAdes_re-assembly_contigs.fa_assembly.RAST.CDS.1295_mRNA and bin38_SPAdes_re-assembly_contigs.fa_assembly.RAST.CDS.1972_mRNA and bin38_SPAdes_re-assembly_contigs.fa_assembly.RAST.CDS.1972 and bin38_SPAdes_re-assembly_contigs.fa_assembly.RAST.CDS.1971 and bin38_SPAdes_re-assembly_contigs.fa_assembly.RAST.CDS.1295

27. oligopeptide-transporting ATPase (rxn05547_c0), EC 3.6.3.23
   H2O [cytosol] + ATP [cytosol] + Gly-Gln [extracellular space] → ADP [cytosol] + Phosphate [cytosol] + H+ [cytosol] + Gly-Gln [cytosol]
   Genes: bin38_SPAdes_re-assembly_contigs.fa_assembly.RAST.CDS.221_mRNA and bin38_SPAdes_re-assembly_contigs.fa_assembly.RAST.CDS.2463_mRNA and bin38_SPAdes_re-assembly_contigs.fa_assembly.RAST.CDS.834_mRNA and bin38_SPAdes_re-assembly_contigs.fa_assembly.RAST.CDS.834 and bin38_SPAdes_re-assembly_contigs.fa_assembly.RAST.CDS.2463 and bin38_SPAdes_re-assembly_contigs.fa_assembly.RAST.CDS.221 and bin38_SPAdes_re-assembly_contigs.fa_assembly.RAST.CDS.1635_mRNA and bin38_SPAdes_re-assembly_contigs.fa_assembly.RAST.CDS.1635 and bin38_SPAdes_re-assembly_contigs.fa_assembly.RAST.CDS.1319 and bin38_SPAdes_re-assembly_contigs.fa_assembly.RAST.CDS.1319_mRNA